Path2Models BMID000000141667: Valine, leucine and isoleucine biosynthesis
Organism: Dickeya dadantii (strain Ech586)
24 reactions and 34 genes.
The model assigns no subsystems; reactions are grouped by the KEGG pathway of their KEGG reaction, so a group may be only a fragment of its pathway. Arrows are two-way because the pipeline did not curate directions.

reaction | equation | compartment | EC | gene rule | PMID
MNXR15483_i: R03898 | H2O + citraconate(2-) ⇌ D-erythro-3-methylmalate(2-) | intracellular | 4.2.1.35 | Dd586_3549 or Dd586_3550 | -
MNXR14719_i: (2R,3S)-3-methylmalate:NAD+ oxidoreductase | NADH(2-) + CO(2) + 2-oxobutanoate ⇌ D-erythro-3-methylmalate(2-) + NAD(+) | intracellular | 1.1.1.85, 1.1.1.n5 | Dd586_3548 | -
MNXR3132_i: 3-Isopropylmalate:NAD+ oxidoreductase | H(+) + NADH(2-) + (2S)-2-isopropyl-3-oxosuccinate(2-) ⇌ NAD(+) + (2R,3S)-3-isopropylmalate(2-) | intracellular | 1.1.1.85 | Dd586_3548 or MetaCyc_GHDW_3628_MONOMER | -
MNXR3133_i: 3-Isopropylmalate hydro-lyase | (2R,3S)-3-isopropylmalate(2-) ⇌ 2-isopropylmaleate(2-) + H2O | intracellular | 4.2.1.33 | Dd586_3549 or Dd586_3550 or MetaCyc_GHDW_3629_MONOMER or MetaCyc_GHDW_3630_MONOMER | -
MNXR3134_i: 2-Isopropylmalate hydro-lyase | (2S)-2-isopropylmalate(2-) ⇌ 2-isopropylmaleate(2-) + H2O | intracellular | 4.2.1.33 | Dd586_3549 or Dd586_3550 or MetaCyc_GHDW_3629_MONOMER or MetaCyc_GHDW_3630_MONOMER | -
MNXR5732_i: L-leucine:NAD+ oxidoreductase (deaminating) | H(+) + NADH(2-) + NH4(+) + 4-methyl-2-oxopentanoate ⇌ L-leucine zwitterion + H2O + NAD(+) | intracellular | 1.4.1.9 | Dd586_1866 or Dd586_3916 | -
MNXR31792_i: L-Leucine:2-oxoglutarate aminotransferase | 4-methyl-2-oxopentanoate + L-glutamate ⇌ L-leucine zwitterion + 2-oxoglutarate | intracellular | 2.6.1.42, 2.6.1.6, 2.6.1.67 | Dd586_1866 or Dd586_3916 or MetaCyc_GHDW_4007_MONOMER | -
MNXR32586_i: L-Valine:2-oxoglutarate aminotransferase | 3-methyl-2-oxobutanoate + L-glutamate ⇌ L-valine zwitterion + 2-oxoglutarate | intracellular | 2.6.1.42, 2.6.1.6 | Dd586_1866 or Dd586_3916 or Dd586_0038 or Dd586_2750 or MetaCyc_GHDW_4007_MONOMER | -
MNXR31743_i: L-Isoleucine:2-oxoglutarate aminotransferase | 2-oxoglutarate + L-isoleucine zwitterion ⇌ (S)-3-methyl-2-oxovalerate + L-glutamate | intracellular | 2.6.1.42, 2.6.1.67 | Dd586_1866 or Dd586_3916 or MetaCyc_GHDW_4007_MONOMER | -
MNXR1536_i: (R)-2,3-Dihydroxy-3-methylpentanoate hydro-lyase | H2O + (S)-3-methyl-2-oxovalerate ⇌ (2R,3R)-2,3-dihydroxy-3-methylpentanoate | intracellular | 4.2.1.9 | Dd586_3915 or MetaCyc_GHDW_4006_MONOMER | -
MNXR15892_i: (R)-2,3-Dihydroxy-3-methylpentanoate:NADP+ oxidoreductase (isomerizing) | H(+) + (R)-3-hydroxy-3-methyl-2-oxopentanoate + NADPH ⇌ (2R,3R)-2,3-dihydroxy-3-methylpentanoate + NADP(+) | intracellular | 1.1.1.86 | Dd586_3910 | -
MNXR15675_i: (R)-2,3-Dihydroxy-3-methylbutanoate:NADP+ oxidoreductase (isomerizing) | H(+) + 3-hydroxy-3-methyl-2-oxobutanoate + NADPH ⇌ NADP(+) + 2,3-dihydroxy-3-methylbutanoate | intracellular | 1.1.1.86 | Dd586_3910 | -
MNXR1535_i: 2,3-Dihydroxy-3-methylbutanoate hydro-lyase | 2,3-dihydroxy-3-methylbutanoate ⇌ H2O + 3-methyl-2-oxobutanoate | intracellular | 4.2.1.9 | Dd586_3915 or MetaCyc_GHDW_4006_MONOMER | -
MNXR3135_i: acetyl-CoA:3-methyl-2-oxobutanoate C-acetyltransferase (thioester-hydrolysing, carboxymethyl-forming) | H2O + acetyl-CoA(4-) + 3-methyl-2-oxobutanoate ⇌ H(+) + CoA + (2S)-2-isopropylmalate(2-) | intracellular | 2.3.3.13, 4.1.3.12 | Dd586_0568 or Dd586_3547 or MetaCyc_GHDW_3627_MONOMER | -
MNXR5342_i: L-Valine:pyruvate aminotransferase | 3-methyl-2-oxobutanoate + L-alanine zwitterion ⇌ L-valine zwitterion + pyruvate | intracellular | 2.6.1.66 | Dd586_0038 or Dd586_2750 or Dd586_1866 or Dd586_3916 or MetaCyc_GHDW_38_MONOMER | -
MNXR385_i: pyruvate:2-oxobutanoate acetaldehydetransferase (decarboxylating) | H(+) + 2-oxobutanoate + pyruvate ⇌ (S)-2-hydroxy-2-ethyl-3-oxobutanoate + CO(2) | intracellular | 2.2.1.6, 4.1.3.18 | Dd586_0625 or Dd586_3544 or Dd586_3545 or Dd586_3559 or Dd586_3560 or Dd586_3917 or Dd586_3918 or MetaCyc_GHDW_3625_MONOMER or MetaCyc_GHDW_3639_MONOMER or MetaCyc_GHDW_4008_MONOMER or MetaCyc_GHDW_4009_MONOMER or MetaCyc_GHDW_3624_MONOMER | -
MNXR15893_i: (S)-2-Aceto-2-hydroxybutanoate:NADP+ oxidoreductase (isomerizing) | (S)-2-hydroxy-2-ethyl-3-oxobutanoate ⇌ (R)-3-hydroxy-3-methyl-2-oxopentanoate | intracellular | 1.1.1.86, 5.4.99.3 | Dd586_3910 | -
MNXR392_i: pyruvate:pyruvate acetaldehydetransferase (decarboxylating) | H(+) + 2 pyruvate ⇌ CO(2) + 2-acetyllactate | intracellular | 2.2.1.6, 4.1.3.18 | Dd586_0625 or Dd586_3544 or Dd586_3545 or Dd586_3559 or Dd586_3560 or Dd586_3917 or Dd586_3918 or MetaCyc_GHDW_649_MONOMER or MetaCyc_GHDW_3625_MONOMER or MetaCyc_GHDW_3639_MONOMER or MetaCyc_GHDW_4008_MONOMER or MetaCyc_GHDW_4009_MONOMER or MetaCyc_GHDW_3624_MONOMER | -
MNXR6714_i: 2-Acetolactate methylmutase | 3-hydroxy-3-methyl-2-oxobutanoate ⇌ 2-acetyllactate | intracellular | 1.1.1.86, 5.4.99.3 | Dd586_3910 | -
MNXR3962_i: R01652 | H(+) + (2S)-2-isopropyl-3-oxosuccinate(2-) ⇌ CO(2) + 4-methyl-2-oxopentanoate | intracellular | 1.1.1.85 | Dd586_3548 | -
MNXR14818_i: L-Valine:NAD+ oxidoreductase(deaminating) | H(+) + NADH(2-) + NH4(+) + 3-methyl-2-oxobutanoate ⇌ L-valine zwitterion + H2O + NAD(+) | intracellular | 1.4.1.23, 1.4.1.9 | Dd586_0038 or Dd586_1866 or Dd586_2750 or Dd586_3916 | -
MNXR14982_i: L-Isoleucine:NAD+ oxidoreductase(deaminating) | H2O + L-isoleucine zwitterion + NAD(+) ⇌ H(+) + NADH(2-) + NH4(+) + (S)-3-methyl-2-oxovalerate | intracellular | 1.4.1.9 | Dd586_1866 or Dd586_3916 | -
MNXR5058_i: L-threonine ammonia-lyase (2-oxobutanoate-forming) | NH4(+) + 2-oxobutanoate ⇌ L-threonine zwitterion | intracellular | 4.3.1.19 | Dd586_2527 or Dd586_3914 or MetaCyc_GHDW_4005_MONOMER | -
MNXR7636_i: (R)-2-Methylmalate hydro-lyase | H2O + citraconate(2-) ⇌ D-citramalate(2-) | intracellular | 4.2.1.35 | Dd586_3549 or Dd586_3550 | -

Genes: Dd586_2527, Dd586_3914, MetaCyc_GHDW_4005_MONOMER, Dd586_1866, Dd586_3916, Dd586_0038, Dd586_2750, MetaCyc_GHDW_4007_MONOMER, Dd586_3549, Dd586_3550, Dd586_3548, Dd586_3910, MetaCyc_GHDW_3629_MONOMER, MetaCyc_GHDW_3630_MONOMER, MetaCyc_GHDW_3628_MONOMER, Dd586_0568, Dd586_3547, MetaCyc_GHDW_3627_MONOMER, MetaCyc_GHDW_38_MONOMER, Dd586_3915, MetaCyc_GHDW_4006_MONOMER, Dd586_0625, Dd586_3544, Dd586_3545, Dd586_3559, Dd586_3560, Dd586_3917, Dd586_3918, MetaCyc_GHDW_3625_MONOMER, MetaCyc_GHDW_3639_MONOMER, MetaCyc_GHDW_4008_MONOMER, MetaCyc_GHDW_4009_MONOMER, MetaCyc_GHDW_3624_MONOMER, MetaCyc_GHDW_649_MONOMER